One subsystem of ec042 (PaulineGHG/aucomana), a genome-scale metabolic model of an organism or community that the file does not name: 4 reactions and 8 genes.

reaction | equation | compartment | EC | gene rule | PMID
N-acetylglucosamine-6-phosphate deacetylase | H2O + N-acetyl-D-galactosamine 6-phosphate => D-galactosamine 6-phosphate + acetate | cytosol | - | (EC042_0705) or (EC042_3428) | -
putative tagatose-6-phosphate ketose/aldose isomerase | D-galactosamine 6-phosphate + H2O => D-tagatofuranose 6-phosphate + ammonium | cytosol | - | EC042_3430 | -
putative tagatose 6-phosphate kinase | D-tagatofuranose 6-phosphate + ATP => H+ + D-tagatofuranose 1,6-bisphosphate + ADP | cytosol | - | (EC042_3423) or (EC042_2327) | -
tagatose-1,6-bisphosphate aldolase | D-tagatofuranose 1,6-bisphosphate => glycerone phosphate + D-glyceraldehyde 3-phosphate | cytosol | - | (EC042_3431) or (EC042_3423) or (EC042_2328) or (EC042_2327) or (EC042_4255) | -

Subsystem: N-acetyl-D-galactosamine degradation